Glycerophospholipid metabolism in Blautia producta DSM 2950 (part 1 of 2)
Subsystem of AGORA2 Blautia producta DSM 2950, a genome-scale metabolic model of Blautia producta DSM 2950, version 2.01. It holds 162 reactions and 32 genes.

reaction | equation | compartment | EC | gene rule | PMID
AIHPDCOATA: 14-methyl-hexa-decanoyl-ACP[acyl-carrier-protein] transferase | 14-methyl-hexa-decanoyl-ACP + Coenzyme A ⇌ acyl carrier protein + fa12coa,Anteiso-C17:0 CoA Anteisoheptadecanoyl-CoA | cytosol | 2.3.1.180 | g.29565.CDS.99 or g.29565.CDS.4680 or g.29565.CDS.175 or g.29565.CDS.989 or g.29565.CDS.843 or g.29565.CDS.550 | -
2MBCOATA: 2-methylbutanoyl-CoA[acyl-carrier-protein] transferase | 2-methylbutanoyl-CoA(4-) + acyl carrier protein ⇌ 2-methylbutanoyl-ACP,2-methylbutyryl-ACP + Coenzyme A | cytosol | 2.3.1.180 | g.29565.CDS.99 or g.29565.CDS.4680 or g.29565.CDS.175 or g.29565.CDS.989 or g.29565.CDS.843 or g.29565.CDS.550 | -
AIPDCOATA: 12-methyl-tetra-decanoyl-ACP[acyl-carrier-protein] transferase | 12-methyl-tetra-decanoyl-ACP + Coenzyme A ⇌ acyl carrier protein + fa4coa,Anteiso-C15:0 CoA Anteisopentadecanoyl-CoA | cytosol | 2.3.1.180 | g.29565.CDS.99 or g.29565.CDS.4680 or g.29565.CDS.175 or g.29565.CDS.989 or g.29565.CDS.843 or g.29565.CDS.550 | -
IBCOATA: 2-methylpropionyl-CoA[acyl-carrier-protein] transferase | acyl carrier protein + isobutyryl-CoA(4-) ⇌ 2-methylpropionyl-ACP,isobutyryl-ACP + Coenzyme A | cytosol | 2.3.1.180 | g.29565.CDS.99 or g.29565.CDS.4680 or g.29565.CDS.175 or g.29565.CDS.989 or g.29565.CDS.843 or g.29565.CDS.550 | -
IHDCOATA: 14-methyl-pentadecanoyl-ACP[acyl-carrier-protein] transferase | 14-methyl-pentadecanoyl-ACP + Coenzyme A ⇌ acyl carrier protein + fa6coa,Iso-C16:0 CoA Isohexadecanoyl-CoA | cytosol | 2.3.1.180 | g.29565.CDS.99 or g.29565.CDS.4680 or g.29565.CDS.175 or g.29565.CDS.989 or g.29565.CDS.843 or g.29565.CDS.550 | -
IHPDCOATA: 15-methyl-hexa-decanoyl-ACP[acyl-carrier-protein] transferase | 15-methyl-hexa-decanoyl-ACP + Coenzyme A ⇌ acyl carrier protein + fa11coa, Iso-C17:0 CoA Isoheptadecanoyl-CoA | cytosol | 2.3.1.180 | g.29565.CDS.99 or g.29565.CDS.4680 or g.29565.CDS.175 or g.29565.CDS.989 or g.29565.CDS.843 or g.29565.CDS.550 | -
IPDCOATA: 13-methyl-tetra-decanoyl-ACP[acyl-carrier-protein] transferase | 13-methyl-tetra-decanoyl-ACP + Coenzyme A ⇌ acyl carrier protein + fa3coa,Iso-C15:0 CoA Isopentadecanoyl-CoA | cytosol | 2.3.1.180 | g.29565.CDS.99 or g.29565.CDS.4680 or g.29565.CDS.175 or g.29565.CDS.989 or g.29565.CDS.843 or g.29565.CDS.550 | -
ITDCOATA: 12-methyl-tridecanoyl-ACP[acyl-carrier-protein] transferase | 12-methyl-tridecanoyl-ACP + Coenzyme A ⇌ acyl carrier protein + fa1coa,Iso-C14:0 CoA Isotetradecanoyl-CoA | cytosol | 2.3.1.180 | g.29565.CDS.99 or g.29565.CDS.4680 or g.29565.CDS.175 or g.29565.CDS.989 or g.29565.CDS.843 or g.29565.CDS.550 | -
IVCOATA: 3-methylbutanoyl-CoA[acyl-carrier-protein] transferase | acyl carrier protein + Isovaleryl-CoA ⇌ 3-methylbutanoyl-ACP,isovaleryl-ACP + Coenzyme A | cytosol | 2.3.1.180 | g.29565.CDS.99 or g.29565.CDS.4680 or g.29565.CDS.175 or g.29565.CDS.989 or g.29565.CDS.843 or g.29565.CDS.550 | -
PMTCOATA: hexadecanoyl-ACP[acyl-carrier-protein] transferase | Coenzyme A + Palmitoyl-ACP (n-C16:0ACP) ⇌ acyl carrier protein + Palmitoyl-CoA (n-C16:0CoA) | cytosol | 2.3.1.180 | g.29565.CDS.99 or g.29565.CDS.4680 or g.29565.CDS.175 or g.29565.CDS.989 or g.29565.CDS.843 or g.29565.CDS.550 | -
STCOATA: stearyl-ACP[acyl-carrier-protein] transferase | Coenzyme A + Octadecanoyl-ACP (n-C18:0ACP) ⇌ acyl carrier protein + Stearoyl-CoA (n-C18:0CoA) | cytosol | 2.3.1.180 | g.29565.CDS.99 or g.29565.CDS.4680 or g.29565.CDS.175 or g.29565.CDS.989 or g.29565.CDS.843 or g.29565.CDS.550 | -
TDCOATA: tetradecanoyl-ACP[acyl-carrier-protein] transferase | Coenzyme A + Myristoyl-ACP (n-C14:0ACP) ⇌ acyl carrier protein + Tetradecanoyl-CoA (n-C14:0CoA) | cytosol | 2.3.1.180 | g.29565.CDS.99 or g.29565.CDS.4680 or g.29565.CDS.175 or g.29565.CDS.989 or g.29565.CDS.843 or g.29565.CDS.550 | -
ACOAAGPAT140: myristoyl-1-acylglycerol-3-phosphate O-acyltransferase | 1-tetradecanoyl-sn-glycerol 3-phosphate + Tetradecanoyl-CoA (n-C14:0CoA) → Coenzyme A + 1,2-ditetradecanoyl-sn-glycerol 3-phosphate | cytosol | 2.3.1.51 | g.29565.CDS.1735 or g.29565.CDS.168 | -
DASYN140: CDP-diacylglycerol synthetase (n-C14:0) | CTP + proton + 1,2-ditetradecanoyl-sn-glycerol 3-phosphate → CDP-1,2-ditetradecanoylglycerol + Diphosphate | cytosol | 2.7.7.41 | g.29565.CDS.4485 | -
PGSA140: Phosphatidylglycerol synthase (n-C14:0) | CDP-1,2-ditetradecanoylglycerol + Glycerol 3-phosphate → CMP + proton + Phosphatidylglycerophosphate (ditetradecanoyl, n-C14:0) | cytosol | 2.7.8.5 | g.29565.CDS.2158 or g.29565.CDS.2057 or g.29565.CDS.2554 | -
PSSA140: Phosphatidylserine syntase (n-C14:0) | CDP-1,2-ditetradecanoylglycerol + L-serine → CMP + proton + phosphatidylserine (ditetradecanoyl, n-C14:0) | cytosol | 2.7.8.8 | g.29565.CDS.3954 | -
PSD140: Phosphatidylserine decarboxylase (n-C14:0) | proton + phosphatidylserine (ditetradecanoyl, n-C14:0) → Carbon dioxide + phosphatidylethanolamine (ditetradecanoyl, n-C14:0) | cytosol | 4.1.1.65 | g.29565.CDS.3871 | -
ACOAAGPAT180: stearoyl-1-acylglycerol-3-phosphate O-acyltransferase | 1-octadecanoyl-sn-glycerol 3-phosphate + Stearoyl-CoA (n-C18:0CoA) → Coenzyme A + 1,2-dioctadecanoyl-sn-glycerol 3-phosphate | cytosol | 2.3.1.51 | g.29565.CDS.1735 or g.29565.CDS.168 | -
DASYN180: CDP-diacylglycerol synthetase (n-C18:0) | CTP + proton + 1,2-dioctadecanoyl-sn-glycerol 3-phosphate → CDP-1,2-dioctadecanoylglycerol + Diphosphate | cytosol | 2.7.7.41 | g.29565.CDS.4485 | -
PGSA180: Phosphatidylglycerol synthase (n-C18:0) | CDP-1,2-dioctadecanoylglycerol + Glycerol 3-phosphate → CMP + proton + Phosphatidylglycerophosphate (dioctadecanoyl, n-C18:0) | cytosol | 2.7.8.5 | g.29565.CDS.2158 or g.29565.CDS.2057 or g.29565.CDS.2554 | -
PGPP180: phosphatidylglycerol phosphate phosphatase (n-C18:0) | Water + Phosphatidylglycerophosphate (dioctadecanoyl, n-C18:0) → Phosphatidylglycerol (dioctadecanoyl, n-C18:0) + hydrogenphosphate | cytosol | 3.1.3.27 | - | -
CLPNS180: stearoyl-cardiolipin synthase | 2 Phosphatidylglycerol (dioctadecanoyl, n-C18:0) ⇌ cardiolipin (tetraoctadecanoyl, n-C18:0) + Glycerol | cytosol | 2.7.8.- | g.29565.CDS.3997 or g.29565.CDS.4630 | -
CLPNS140: myristoyl-cardiolipin synthase | 2 Phosphatidylglycerol (ditetradecanoyl, n-C14:0) ⇌ cardiolipin (tetratetradecanoyl, n-C14:0) + Glycerol | cytosol | 2.7.8.- | g.29565.CDS.3997 or g.29565.CDS.4630 | -
CLPNS160: palmitoyl-cardiolipin synthase | 2 Phosphatidylglycerol (dihexadecanoyl, n-C16:0) ⇌ cardiolipin (tetrahexadecanoyl, n-C16:0) + Glycerol | cytosol | 2.7.8.- | g.29565.CDS.3997 or g.29565.CDS.4630 | -
CLPNSAI15: anteisopentadecanoyl-cardiolipin synthase | 2 Phosphatidylglycerol (12-methyl-tetradecanoyl, anteiso-C15) ⇌ cardiolipin (12-methyl-tetradecanoyl, anteiso-C15) + Glycerol | cytosol | 2.7.8.- | g.29565.CDS.3997 or g.29565.CDS.4630 | -
CLPNSAI17: anteisoheptadecanoyl-cardiolipin synthase | 2 Phosphatidylglycerol (14-methyl-hexadecanoyl, anteiso-C17) ⇌ cardiolipin (14-methyl-hexadecanoyl, anteiso-C17) + Glycerol | cytosol | 2.7.8.- | g.29565.CDS.3997 or g.29565.CDS.4630 | -
CLPNSI14: isotetradecanoyl-cardiolipin synthase | 2 Phosphatidylglycerol (12-methyltridecanoyl, iso-C14) ⇌ cardiolipin (12-methyl-tridecanoyl, iso-C14) + Glycerol | cytosol | 2.7.8.- | g.29565.CDS.3997 or g.29565.CDS.4630 | -
CLPNSI15: isopentadecanoyl-cardiolipin synthase | 2 Phosphatidylglycerol (13-methyltetradecanoyl, iso-C15) ⇌ cardiolipin (13-methyl-tetradecanoyl, iso-C15) + Glycerol | cytosol | 2.7.8.- | g.29565.CDS.3997 or g.29565.CDS.4630 | -
CLPNSI16: isohexadecanoyl-cardiolipin synthase | 2 Phosphatidylglycerol (14-methylpentadecanoyl, iso-C16) ⇌ cardiolipin (14-methyl-pentadecanoyl, iso-C16) + Glycerol | cytosol | 2.7.8.- | g.29565.CDS.3997 or g.29565.CDS.4630 | -
CLPNSI17: isoheptadecanoyl-cardiolipin synthase | 2 Phosphatidylglycerol (15-methyl-hexadecanoyl, iso-C17) ⇌ cardiolipin (15-methyl-hexadecanoyl, iso-C17) + Glycerol | cytosol | 2.7.8.- | g.29565.CDS.3997 or g.29565.CDS.4630 | -
GLYCDx: Glycerol dehydrogenase | Glycerol + Nicotinamide adenine dinucleotide → glycerone + proton + Nicotinamide adenine dinucleotide - reduced | cytosol | 1.1.1.6 | g.29565.CDS.3538 | -
DHAK: dihydroxyacetone kinase | ATP + glycerone → ADP + Dihydroxyacetone phosphate + proton | cytosol | 2.7.1.29 | g.29565.CDS.1659 or (g.29565.CDS.4062 or g.29565.CDS.1702) | -
ALKP: Alkaline Phosphatase | Dihydroxyacetone phosphate + Water → glycerone + hydrogenphosphate | cytosol | 3.1.3.1 | g.29565.CDS.891 | -
G3PD1: Glycerol-3-Phosphate Dehydrogenase (NAD) | Glycerol 3-phosphate + Nicotinamide adenine dinucleotide ⇌ Dihydroxyacetone phosphate + proton + Nicotinamide adenine dinucleotide - reduced | cytosol | 1.1.1.94 | g.29565.CDS.3474 | -
GLYK: Glycerol Kinase | ATP + Glycerol → ADP + Glycerol 3-phosphate + proton | cytosol | 2.7.1.30 | g.29565.CDS.3048 or g.29565.CDS.2214 | -
G3PAT120: glycerol-3-phosphate acyltransferase (C12:0) | Dodecanoyl-ACP (n-C12:0ACP) + Glycerol 3-phosphate → 1-acyl-sn-glycerol 3-phosphate(2-) + acyl carrier protein | cytosol | 2.3.1.15 | g.29565.CDS.3582 and g.29565.CDS.3635 | -
AGPAT120: 1-tetradecanoyl-sn-glycerol 3-phosphate O-acyltransferase (n-C12:0) | 1-acyl-sn-glycerol 3-phosphate(2-) + Dodecanoyl-ACP (n-C12:0ACP) → acyl carrier protein + 1,2-didodecanoyl-sn-glycerol 3-phosphate | cytosol | 2.3.1.51 | g.29565.CDS.1735 or g.29565.CDS.168 | -
DASYN120: CDP-diacylglycerol synthetase (n-C12:0) | CTP + proton + 1,2-didodecanoyl-sn-glycerol 3-phosphate → CDP-1,2-didodecanoylglycerol + Diphosphate | cytosol | 2.7.7.41 | g.29565.CDS.4485 | -
PGSA120: Phosphatidylglycerol synthase (n-C12:0) | CDP-1,2-didodecanoylglycerol + Glycerol 3-phosphate → CMP + proton + Phosphatidylglycerophosphate (didodecanoyl, n-C12:0) | cytosol | 2.7.8.5 | g.29565.CDS.2158 or g.29565.CDS.2057 or g.29565.CDS.2554 | -
PSSA120: Phosphatidylserine syntase (n-C12:0) | CDP-1,2-didodecanoylglycerol + L-serine → CMP + proton + phosphatidylserine (didodecanoyl, n-C12:0) | cytosol | 2.7.8.8 | g.29565.CDS.3954 | -
PSD120: Phosphatidylserine decarboxylase (n-C12:0) | proton + phosphatidylserine (didodecanoyl, n-C12:0) → Carbon dioxide + phosphatidylethanolamine (didodecanoyl, n-C12:0) | cytosol | 4.1.1.65 | g.29565.CDS.3871 | -
LPLIPAL1A120: Lysophospholipase L1 (2-acylglycerophosphotidate, n-C12:0) | 1-acyl-sn-glycerol 3-phosphate(2-) + Water → laurate + Glycerol 3-phosphate + proton | cytosol | 3.1.1.5 | g.29565.CDS.298 or g.29565.CDS.579 | -
G3PAT140: glycerol-3-phosphate acyltransferase (C14:0) | Glycerol 3-phosphate + Myristoyl-ACP (n-C14:0ACP) → 1-tetradecanoyl-sn-glycerol 3-phosphate + acyl carrier protein | cytosol | 2.3.1.15 | g.29565.CDS.3582 and g.29565.CDS.3635 | -
AGPAT140: 1-tetradecanoyl-sn-glycerol 3-phosphate O-acyltransferase (n-C14:0) | 1-tetradecanoyl-sn-glycerol 3-phosphate + Myristoyl-ACP (n-C14:0ACP) → acyl carrier protein + 1,2-ditetradecanoyl-sn-glycerol 3-phosphate | cytosol | 2.3.1.51 | g.29565.CDS.1735 or g.29565.CDS.168 | -
LPLIPAL1A140: Lysophospholipase L1 (2-acylglycerophosphotidate, n-C14:0) | 1-tetradecanoyl-sn-glycerol 3-phosphate + Water → Glycerol 3-phosphate + proton + tetradecanoate (n-C14:0) | cytosol | 3.1.1.5 | g.29565.CDS.298 or g.29565.CDS.579 | -
G3PAT141: glycerol-3-phosphate acyltransferase (C14:1) | Glycerol 3-phosphate + cis-tetradec-7-enoyl-[acyl-carrier protein] (n-C14:1) → 1-tetradec-7-enoyl-sn-glycerol 3-phosphate + acyl carrier protein | cytosol | 2.3.1.15 | g.29565.CDS.3582 and g.29565.CDS.3635 | -
AGPAT141: 1-tetradec-7-enoyl-sn-glycerol 3-phosphate O-acyltransferase (n-C14:1) | 1-tetradec-7-enoyl-sn-glycerol 3-phosphate + cis-tetradec-7-enoyl-[acyl-carrier protein] (n-C14:1) → acyl carrier protein + 1,2-ditetradec-7-enoyl-sn-glycerol 3-phosphate | cytosol | 2.3.1.51 | g.29565.CDS.1735 or g.29565.CDS.168 | -
DASYN141: CDP-diacylglycerol synthetase (n-C14:1) | CTP + proton + 1,2-ditetradec-7-enoyl-sn-glycerol 3-phosphate → CDP-1,2-ditetradec-7-enoylglycerol + Diphosphate | cytosol | 2.7.7.41 | g.29565.CDS.4485 | -
PGSA141: Phosphatidylglycerol synthase (n-C14:1) | CDP-1,2-ditetradec-7-enoylglycerol + Glycerol 3-phosphate → CMP + proton + Phosphatidylglycerophosphate (ditetradec-7-enoyl, n-C14:1) | cytosol | 2.7.8.5 | g.29565.CDS.2158 or g.29565.CDS.2057 or g.29565.CDS.2554 | -
PSSA141: Phosphatidylserine syntase (n-C14:1) | CDP-1,2-ditetradec-7-enoylglycerol + L-serine → CMP + proton + phosphatidylserine (ditetradec-7-enoyl, n-C14:1) | cytosol | 2.7.8.8 | g.29565.CDS.3954 | -
PSD141: Phosphatidylserine decarboxylase (n-C14:1) | proton + phosphatidylserine (ditetradec-7-enoyl, n-C14:1) → Carbon dioxide + phosphatidylethanolamine (ditetradec-7-enoyl, n-C14:1) | cytosol | 4.1.1.65 | g.29565.CDS.3871 | -
LPLIPAL1A141: Lysophospholipase L1 (2-acylglycerophosphotidate, n-C14:1) | 1-tetradec-7-enoyl-sn-glycerol 3-phosphate + Water → Glycerol 3-phosphate + proton + tetradecenoate (n-C14:1) | cytosol | 3.1.1.5 | g.29565.CDS.298 or g.29565.CDS.579 | -
G3PAT160: glycerol-3-phosphate acyltransferase (C16:0) | Glycerol 3-phosphate + Palmitoyl-ACP (n-C16:0ACP) → 1-hexadecanoyl-sn-glycerol 3-phosphate + acyl carrier protein | cytosol | 2.3.1.15 | g.29565.CDS.3582 and g.29565.CDS.3635 | -
ACOAAGPAT160: palmitoyl-1-acylglycerol-3-phosphate O-acyltransferase | 1-hexadecanoyl-sn-glycerol 3-phosphate + Palmitoyl-CoA (n-C16:0CoA) → Coenzyme A + 1,2-dihexadecanoyl-sn-glycerol 3-phosphate | cytosol | 2.3.1.51 | g.29565.CDS.1735 or g.29565.CDS.168 | -
DASYN160: CDP-diacylglycerol synthetase (n-C16:0) | CTP + proton + 1,2-dihexadecanoyl-sn-glycerol 3-phosphate → CDP-1,2-dihexadecanoylglycerol + Diphosphate | cytosol | 2.7.7.41 | g.29565.CDS.4485 | -
PGSA160: Phosphatidylglycerol synthase (n-C16:0) | CDP-1,2-dihexadecanoylglycerol + Glycerol 3-phosphate → CMP + proton + Phosphatidylglycerophosphate (dihexadecanoyl, n-C16:0) | cytosol | 2.7.8.5 | g.29565.CDS.2158 or g.29565.CDS.2057 or g.29565.CDS.2554 | -
PSSA160: Phosphatidylserine syntase (n-C16:0) | CDP-1,2-dihexadecanoylglycerol + L-serine → CMP + proton + phosphatidylserine (dihexadecanoyl, n-C16:0) | cytosol | 2.7.8.8 | g.29565.CDS.3954 | -
PSD160: Phosphatidylserine decarboxylase (n-C16:0) | proton + phosphatidylserine (dihexadecanoyl, n-C16:0) → Carbon dioxide + phosphatidylethanolamine (dihexadecanoyl, n-C16:0) | cytosol | 4.1.1.65 | g.29565.CDS.3871 | -
AGPAT160: 1-hexadecanoyl-sn-glycerol 3-phosphate O-acyltransferase (n-C16:0) | 1-hexadecanoyl-sn-glycerol 3-phosphate + Palmitoyl-ACP (n-C16:0ACP) → acyl carrier protein + 1,2-dihexadecanoyl-sn-glycerol 3-phosphate | cytosol | 2.3.1.51 | g.29565.CDS.1735 or g.29565.CDS.168 | -
LPLIPAL1A160: Lysophospholipase L1 (2-acylglycerophosphotidate, n-C16:0) | 1-hexadecanoyl-sn-glycerol 3-phosphate + Water → Glycerol 3-phosphate + proton + Hexadecanoate (n-C16:0) | cytosol | 3.1.1.5 | g.29565.CDS.298 or g.29565.CDS.579 | -
G3PAT161: glycerol-3-phosphate acyltransferase (C16:1) | Glycerol 3-phosphate + cis-hexadec-9-enoyl-[acyl-carrier protein] (n-C16:1) → 1-hexadec-9-enoyl-sn-glycerol 3-phosphate + acyl carrier protein | cytosol | 2.3.1.15 | g.29565.CDS.3582 and g.29565.CDS.3635 | -
AGPAT161: 1-hexadec-7-enoyl-sn-glycerol 3-phosphate O-acyltransferase (n-C16:1) | 1-hexadec-9-enoyl-sn-glycerol 3-phosphate + cis-hexadec-9-enoyl-[acyl-carrier protein] (n-C16:1) → acyl carrier protein + 1,2-dihexadec-9-enoyl-sn-glycerol 3-phosphate | cytosol | 2.3.1.51 | g.29565.CDS.1735 or g.29565.CDS.168 | -
DASYN161: CDP-diacylglycerol synthetase (n-C16:1) | CTP + proton + 1,2-dihexadec-9-enoyl-sn-glycerol 3-phosphate → CDP-1,2-dihexadec-9-enoylglycerol + Diphosphate | cytosol | 2.7.7.41 | g.29565.CDS.4485 | -
PGSA161: Phosphatidylglycerol synthase (n-C16:1) | CDP-1,2-dihexadec-9-enoylglycerol + Glycerol 3-phosphate → CMP + proton + Phosphatidylglycerophosphate (dihexadec-9-enoyl, n-C16:1) | cytosol | 2.7.8.5 | g.29565.CDS.2158 or g.29565.CDS.2057 or g.29565.CDS.2554 | -
PSSA161: Phosphatidylserine syntase (n-C16:1) | CDP-1,2-dihexadec-9-enoylglycerol + L-serine → CMP + proton + phosphatidylserine (dihexadec-9-enoyl, n-C16:1) | cytosol | 2.7.8.8 | g.29565.CDS.3954 | -
PSD161: Phosphatidylserine decarboxylase (n-C16:1) | proton + phosphatidylserine (dihexadec-9-enoyl, n-C16:1) → Carbon dioxide + phosphatidylethanolamine (dihexadec-9enoyl, n-C16:1) | cytosol | 4.1.1.65 | g.29565.CDS.3871 | -
LPLIPAL1A161: Lysophospholipase L1 (2-acylglycerophosphotidate, n-C16:1) | 1-hexadec-9-enoyl-sn-glycerol 3-phosphate + Water → Glycerol 3-phosphate + proton + Hexadecenoate (n-C16:1) | cytosol | 3.1.1.5 | g.29565.CDS.298 or g.29565.CDS.579 | -
G3PAT180: glycerol-3-phosphate acyltransferase (C18:0) | Glycerol 3-phosphate + Octadecanoyl-ACP (n-C18:0ACP) → 1-octadecanoyl-sn-glycerol 3-phosphate + acyl carrier protein | cytosol | 2.3.1.15 | g.29565.CDS.3582 and g.29565.CDS.3635 | -
AGPAT180: 1-octadecanoyl-sn-glycerol 3-phosphate O-acyltransferase (n-C18:0) | 1-octadecanoyl-sn-glycerol 3-phosphate + Octadecanoyl-ACP (n-C18:0ACP) → acyl carrier protein + 1,2-dioctadecanoyl-sn-glycerol 3-phosphate | cytosol | 2.3.1.51 | g.29565.CDS.1735 or g.29565.CDS.168 | -
PAPA180: Phosphatidate phosphatase (n-C18:0) | Water + 1,2-dioctadecanoyl-sn-glycerol 3-phosphate → 1,2-Diacyl-sn-glycerol (dioctadecanoyl, n-C18:0) + hydrogenphosphate | cytosol | 3.1.3.4 | - | -
LPLIPAL1A180: Lysophospholipase L1 (2-acylglycerophosphotidate, n-C18:0) | 1-octadecanoyl-sn-glycerol 3-phosphate + Water → Glycerol 3-phosphate + proton + octadecanoate (n-C18:0) | cytosol | 3.1.1.5 | g.29565.CDS.298 or g.29565.CDS.579 | -
G3PAT181: glycerol-3-phosphate acyltransferase (C18:1) | Glycerol 3-phosphate + cis-octadec-11-enoyl-[acyl-carrier protein] (n-C18:1) → 1-octadec-11-enoyl-sn-glycerol 3-phosphate + acyl carrier protein | cytosol | 2.3.1.15 | g.29565.CDS.3582 and g.29565.CDS.3635 | -
AGPAT181: 1-octadec-7-enoyl-sn-glycerol 3-phosphate O-acyltransferase (n-C18:1) | 1-octadec-11-enoyl-sn-glycerol 3-phosphate + cis-octadec-11-enoyl-[acyl-carrier protein] (n-C18:1) → acyl carrier protein + 1,2-dioctadec-11-enoyl-sn-glycerol 3-phosphate | cytosol | 2.3.1.51 | g.29565.CDS.1735 or g.29565.CDS.168 | -
DASYN181: CDP-diacylglycerol synthetase (n-C18:1) | CTP + proton + 1,2-dioctadec-11-enoyl-sn-glycerol 3-phosphate → CDP-1,2-dioctadec-11-enoylglycerol + Diphosphate | cytosol | 2.7.7.41 | g.29565.CDS.4485 | -
PGSA181: Phosphatidylglycerol synthase (n-C18:1) | CDP-1,2-dioctadec-11-enoylglycerol + Glycerol 3-phosphate → CMP + proton + Phosphatidylglycerophosphate (dioctadec-11-enoyl, n-C18:1) | cytosol | 2.7.8.5 | g.29565.CDS.2158 or g.29565.CDS.2057 or g.29565.CDS.2554 | -
PSSA181: Phosphatidylserine syntase (n-C18:1) | CDP-1,2-dioctadec-11-enoylglycerol + L-serine → CMP + proton + phosphatidylserine (dioctadec-11-enoyl, n-C18:1) | cytosol | 2.7.8.8 | g.29565.CDS.3954 | -
PSD181: Phosphatidylserine decarboxylase (n-C18:1) | proton + phosphatidylserine (dioctadec-11-enoyl, n-C18:1) → Carbon dioxide + phosphatidylethanolamine (dioctadec-11-enoyl, n-C18:1) | cytosol | 4.1.1.65 | g.29565.CDS.3871 | -
LPLIPAL1A181: Lysophospholipase L1 (2-acylglycerophosphotidate, n-C18:1) | 1-octadec-11-enoyl-sn-glycerol 3-phosphate + Water → Glycerol 3-phosphate + proton + octadecenoate (n-C18:1) | cytosol | 3.1.1.5 | g.29565.CDS.298 or g.29565.CDS.579 | -
G3PATAI15: anteisopentadecanoyl-glycerol-3-phosphate O-acyltransferase | fa4coa,Anteiso-C15:0 CoA Anteisopentadecanoyl-CoA + Glycerol 3-phosphate + proton → 1-anteisopentadecanoyl-sn-glycerol 3-phosphate (12-methyl-tetradecanoyl, anteiso-C15) + Coenzyme A | cytosol | 2.3.1.15 | g.29565.CDS.3582 and g.29565.CDS.3635 | -
ACOAAGPATAI15: anteisopentadecanoyl-1-acylglycerol-3-phosphate O-acyltransferase | 1-anteisopentadecanoyl-sn-glycerol 3-phosphate (12-methyl-tetradecanoyl, anteiso-C15) + fa4coa,Anteiso-C15:0 CoA Anteisopentadecanoyl-CoA → Coenzyme A + proton + 1,2-dianteisopentadecanoyl-sn-glycerol 3-phosphate (12-methyl-tetradecanoyl, anteiso-C15) | cytosol | 2.3.1.51 | g.29565.CDS.1735 or g.29565.CDS.168 | -
DASYNAI15: anteisopentadecanoyl-phosphatidate cytidylyltransferase | CTP + proton + 1,2-dianteisopentadecanoyl-sn-glycerol 3-phosphate (12-methyl-tetradecanoyl, anteiso-C15) → CDP-1,2-dianteisopentadecanoylglycerol (12-methyl-tetradecanoyl, anteiso-C15) + Diphosphate | cytosol | 2.7.7.41 | g.29565.CDS.4485 | -
PGSAAI15: anteisopentadecanoyl-CDPdiacylglycerolsn-glycerol-3-phosphate 3-phosphatidyltransferase | CDP-1,2-dianteisopentadecanoylglycerol (12-methyl-tetradecanoyl, anteiso-C15) + Glycerol 3-phosphate → CMP + proton + Phosphatidylglycerophosphate (12-methyl-tetradecanoyl, anteiso-C15) | cytosol | 2.7.8.5 | g.29565.CDS.2158 or g.29565.CDS.2057 or g.29565.CDS.2554 | -
PSSAAI15: anteisopentadecanoyl-CDPdiacylglycerol-serine O-phosphatidyltransferase | CDP-1,2-dianteisopentadecanoylglycerol (12-methyl-tetradecanoyl, anteiso-C15) + L-serine → CMP + proton + Phosphatidylserine (12-methyl-tetradecanoyl, anteiso-C15) | cytosol | 2.7.8.8 | g.29565.CDS.3954 | -
PSDAI15: anteisopentadecanoyl-phosphatidylserine decarboxylase | proton + Phosphatidylserine (12-methyl-tetradecanoyl, anteiso-C15) → Carbon dioxide + Phosphatidylethanolamine (12-methyl-tetradecanoyl, anteiso-C15) | cytosol | 4.1.1.65 | g.29565.CDS.3871 | -
G3PATAI17: anteisoheptadecanoyl-glycerol-3-phosphate O-acyltransferase | fa12coa,Anteiso-C17:0 CoA Anteisoheptadecanoyl-CoA + Glycerol 3-phosphate → 1-anteisoheptadecanoyl-sn-glycerol 3-phosphate (14-methyl-hexadecanoyl, anteiso-C17) + Coenzyme A | cytosol | 2.3.1.15 | g.29565.CDS.3582 and g.29565.CDS.3635 | -